AGORA2 Escherichia coli O157 H7 str EC4115: Glycerophospholipid metabolism (part 2 of 2)
Organism: Escherichia coli O157 H7 str EC4115
190 reactions and 31 genes.

- CDP-1,2-dianteisoheptadecanoylglycerol (14-methyl-hexadecanoyl, anteiso-C17) + Glycerol 3-phosphate -> CMP + proton + Phosphatidylglycerophosphate (14-methyl-hexadecanoyl, anteiso-C17) in the cytosol. anteisoheptadecanoyl-CDPdiacylglycerolsn-glycerol-3-phosphate 3-phosphatidyltransferase (EC 2.7.8.5), encoded by ECH74115_RS13635 or ECH74115_RS10325.
- Water + Phosphatidylglycerophosphate (14-methyl-hexadecanoyl, anteiso-C17) -> Phosphatidylglycerol (14-methyl-hexadecanoyl, anteiso-C17) + hydrogenphosphate in the cytosol. anteisoheptadecanoyl-Phosphatidylglycerophosphate phosphohydrolase (EC 3.1.3.27), encoded by ECH74115_RS02985 or ECH74115_RS09850.
- CDP-1,2-dianteisoheptadecanoylglycerol (14-methyl-hexadecanoyl, anteiso-C17) + L-serine -> CMP + proton + Phosphatidylserine (14-methyl-hexadecanoyl, anteiso-C17) in the cytosol. anteisoheptadecanoyl-CDPdiacylglycerol-serine O-phosphatidyltransferase (EC 2.7.8.8), encoded by ECH74115_RS19195.
- proton + Phosphatidylserine (14-methyl-hexadecanoyl, anteiso-C17) -> Carbon dioxide + Phosphatidylethanolamine (14-methyl-hexadecanoyl, anteiso-C17) in the cytosol. anteisoheptadecanoyl-phosphatidylserine decarboxylase (EC 4.1.1.65), encoded by ECH74115_RS28150.
- Glycerol 3-phosphate + proton + fa1coa,Iso-C14:0 CoA Isotetradecanoyl-CoA -> 1-isotetradecanoyl-sn-glycerol 3-phosphate (12-methyl-tridecanoyl, iso-C14) + Coenzyme A in the cytosol. isotetradecanoyl-glycerol-3-phosphate O-acyltransferase (EC 2.3.1.15), encoded by ECH74115_RS27425 or (ECH74115_RS21800 and ECH74115_RS07710).
- 1-isotetradecanoyl-sn-glycerol 3-phosphate (12-methyl-tridecanoyl, iso-C14) + fa1coa,Iso-C14:0 CoA Isotetradecanoyl-CoA -> Coenzyme A + proton + 1,2-diisotetradecanoyl-sn-glycerol 3-phosphate (12-methyl-tridecanoyl, iso-C14) in the cytosol. isotetradecanoyl-1-acylglycerol-3-phosphate O-acyltransferase (EC 2.3.1.51), encoded by ECH74115_RS21590.
- CTP + proton + 1,2-diisotetradecanoyl-sn-glycerol 3-phosphate (12-methyl-tridecanoyl, iso-C14) -> CDP-1,2-diisotetradecanoylglycerol (12-methyl-tridecanoyl, iso-C14) + Diphosphate in the cytosol. isotetradecanoyl-phosphatidate cytidylyltransferase (EC 2.7.7.41), encoded by ECH74115_RS10330 or ECH74115_RS01450.
- CDP-1,2-diisotetradecanoylglycerol (12-methyl-tridecanoyl, iso-C14) + Glycerol 3-phosphate -> CMP + proton + Phosphatidylglycerophosphate (12-methyltridecanoyl, iso-C14) in the cytosol. isotetradecanoyl-CDPdiacylglycerolsn-glycerol-3-phosphate 3-phosphatidyltransferase (EC 2.7.8.5), encoded by ECH74115_RS13635 or ECH74115_RS10325.
- Water + Phosphatidylglycerophosphate (12-methyltridecanoyl, iso-C14) -> Phosphatidylglycerol (12-methyltridecanoyl, iso-C14) + hydrogenphosphate in the cytosol. isotetradecanoyl-Phosphatidylglycerophosphate phosphohydrolase (EC 3.1.3.27), encoded by ECH74115_RS02985 or ECH74115_RS09850.
- CDP-1,2-diisotetradecanoylglycerol (12-methyl-tridecanoyl, iso-C14) + L-serine -> CMP + proton + Phosphatidylserine (12-methyl-tridecanoyl, iso-C14) in the cytosol. isotetradecanoyl-CDPdiacylglycerol-serine O-phosphatidyltransferase (EC 2.7.8.8), encoded by ECH74115_RS19195.
- proton + Phosphatidylserine (12-methyl-tridecanoyl, iso-C14) -> Carbon dioxide + Phosphatidylethanolamine (12-methyl-tridecanoyl, iso-C14) in the cytosol. isotetradecanoyl-phosphatidylserine decarboxylase (EC 4.1.1.65), encoded by ECH74115_RS28150.
- Glycerol 3-phosphate + proton + fa3coa,Iso-C15:0 CoA Isopentadecanoyl-CoA -> 1-isopentadecanoyl-sn-glycerol 3-phosphate (13-methyl-tetradecanoyl, iso-C15) + Coenzyme A in the cytosol. isopentadecanoyl-glycerol-3-phosphate O-acyltransferase (EC 2.3.1.15), encoded by ECH74115_RS27425 or (ECH74115_RS07710 and ECH74115_RS21800).
- 1-isopentadecanoyl-sn-glycerol 3-phosphate (13-methyl-tetradecanoyl, iso-C15) + fa3coa,Iso-C15:0 CoA Isopentadecanoyl-CoA -> Coenzyme A + proton + 1,2-diisopentadecanoyl-sn-glycerol 3-phosphate (13-methyl-tetradecanoyl, iso-C15) in the cytosol. isopentadecanoyl-1-acylglycerol-3-phosphate O-acyltransferase (EC 2.3.1.51), encoded by ECH74115_RS21590.
- CTP + proton + 1,2-diisopentadecanoyl-sn-glycerol 3-phosphate (13-methyl-tetradecanoyl, iso-C15) -> CDP-1,2-diisopentadecanoylglycerol (13-methyl-tetradecanoyl, iso-C15) + Diphosphate in the cytosol. isopentadecanoyl-phosphatidate cytidylyltransferase (EC 2.7.7.41), encoded by ECH74115_RS01450 or ECH74115_RS10330.
- CDP-1,2-diisopentadecanoylglycerol (13-methyl-tetradecanoyl, iso-C15) + Glycerol 3-phosphate -> CMP + proton + Phosphatidylglycerophosphate (13-methyltetradecanoyl, iso-C15) in the cytosol. isopentadecanoyl-CDPdiacylglycerolsn-glycerol-3-phosphate 3-phosphatidyltransferase (EC 2.7.8.5), encoded by ECH74115_RS10325 or ECH74115_RS13635.
- Water + Phosphatidylglycerophosphate (13-methyltetradecanoyl, iso-C15) -> Phosphatidylglycerol (13-methyltetradecanoyl, iso-C15) + hydrogenphosphate in the cytosol. isopentadecanoyl-Phosphatidylglycerophosphate phosphohydrolase (EC 3.1.3.27), encoded by ECH74115_RS02985 or ECH74115_RS09850.
- CDP-1,2-diisopentadecanoylglycerol (13-methyl-tetradecanoyl, iso-C15) + L-serine -> CMP + proton + Phosphatidylserine (13-methyl-tetradecanoyl, iso-C15) in the cytosol. isopentadecanoyl-CDPdiacylglycerol-serine O-phosphatidyltransferase (EC 2.7.8.8), encoded by ECH74115_RS19195.
- proton + Phosphatidylserine (13-methyl-tetradecanoyl, iso-C15) -> Carbon dioxide + Phosphatidylethanolamine (13-methyl-tetradecanoyl, iso-C15) in the cytosol. isopentadecanoyl-phosphatidylserine decarboxylase (EC 4.1.1.65), encoded by ECH74115_RS28150.
- Glycerol 3-phosphate + proton + fa6coa,Iso-C16:0 CoA Isohexadecanoyl-CoA -> 1-isohexadecanoyl-sn-glycerol 3-phosphate (14-methyl-pentadecanoyl, iso-C16) + Coenzyme A in the cytosol. isohexadecanoyl-glycerol-3-phosphate O-acyltransferase (EC 2.3.1.15), encoded by ECH74115_RS27425 or (ECH74115_RS07710 and ECH74115_RS21800).
- 1-isohexadecanoyl-sn-glycerol 3-phosphate (14-methyl-pentadecanoyl, iso-C16) + fa6coa,Iso-C16:0 CoA Isohexadecanoyl-CoA -> Coenzyme A + proton + 1,2-diisohexadecanoyl-sn-glycerol 3-phosphate (14-methyl-pentadecanoyl, iso-C16) in the cytosol. isohexadecanoyl-1-acylglycerol-3-phosphate O-acyltransferase (EC 2.3.1.51), encoded by ECH74115_RS21590.
- CTP + proton + 1,2-diisohexadecanoyl-sn-glycerol 3-phosphate (14-methyl-pentadecanoyl, iso-C16) -> CDP-1,2-diisohexadecanoylglycerol (14-methyl-pentadecanoyl, iso-C16) + Diphosphate in the cytosol. isohexadecanoyl-phosphatidate cytidylyltransferase (EC 2.7.7.41), encoded by ECH74115_RS10330 or ECH74115_RS01450.
- CDP-1,2-diisohexadecanoylglycerol (14-methyl-pentadecanoyl, iso-C16) + Glycerol 3-phosphate -> CMP + proton + Phosphatidylglycerophosphate (14-methylpentadecanoyl, iso-C16) in the cytosol. isohexadecanoyl-CDPdiacylglycerolsn-glycerol-3-phosphate 3-phosphatidyltransferase (EC 2.7.8.5), encoded by ECH74115_RS13635 or ECH74115_RS10325.
- Water + Phosphatidylglycerophosphate (14-methylpentadecanoyl, iso-C16) -> Phosphatidylglycerol (14-methylpentadecanoyl, iso-C16) + hydrogenphosphate in the cytosol. isohexadecanoyl-Phosphatidylglycerophosphate phosphohydrolase (EC 3.1.3.27), encoded by ECH74115_RS02985 or ECH74115_RS09850.
- CDP-1,2-diisohexadecanoylglycerol (14-methyl-pentadecanoyl, iso-C16) + L-serine -> CMP + proton + Phosphatidylserine (14-methyl-pentadecanoyl, iso-C16) in the cytosol. isohexadecanoyl-CDPdiacylglycerol-serine O-phosphatidyltransferase (EC 2.7.8.8), encoded by ECH74115_RS19195.
- proton + Phosphatidylserine (14-methyl-pentadecanoyl, iso-C16) -> Carbon dioxide + Phosphatidylethanolamine (14-methyl-pentadecanoyl, iso-C16) in the cytosol. isohexadecanoyl-phosphatidylserine decarboxylase (EC 4.1.1.65), encoded by ECH74115_RS28150.
- Glycerol 3-phosphate + fa11coa, Iso-C17:0 CoA Isoheptadecanoyl-CoA -> 1-isoheptadecanoyl-sn-glycerol 3-phosphate (15-methyl-hexadecanoyl, iso-C17) + Coenzyme A in the cytosol. isoheptadecanoyl-glycerol-3-phosphate O-acyltransferase (EC 2.3.1.15), encoded by ECH74115_RS27425 or (ECH74115_RS07710 and ECH74115_RS21800).
- 1-isoheptadecanoyl-sn-glycerol 3-phosphate (15-methyl-hexadecanoyl, iso-C17) + fa11coa, Iso-C17:0 CoA Isoheptadecanoyl-CoA -> Coenzyme A + 1,2-diisoheptadecanoyl-sn-glycerol 3-phosphate (15-methyl-hexadecanoyl, iso-C17) in the cytosol. isoheptadecanoyl-1-acylglycerol-3-phosphate O-acyltransferase (EC 2.3.1.51), encoded by ECH74115_RS21590.
- CTP + proton + 1,2-diisoheptadecanoyl-sn-glycerol 3-phosphate (15-methyl-hexadecanoyl, iso-C17) -> CDP-1,2-diisoheptadecanoylglycerol (15-methyl-hexadecanoyl, iso-C17) + Diphosphate in the cytosol. isoheptadecanoyl-phosphatidate cytidylyltransferase (EC 2.7.7.41), encoded by ECH74115_RS01450 or ECH74115_RS10330.
- CDP-1,2-diisoheptadecanoylglycerol (15-methyl-hexadecanoyl, iso-C17) + Glycerol 3-phosphate -> CMP + proton + Phosphatidylglycerophosphate (15-methyl-hexadecanoyl, iso-C17) in the cytosol. isoheptadecanoyl-CDPdiacylglycerolsn-glycerol-3-phosphate 3-phosphatidyltransferase (EC 2.7.8.5), encoded by ECH74115_RS10325 or ECH74115_RS13635.
- Water + Phosphatidylglycerophosphate (15-methyl-hexadecanoyl, iso-C17) -> Phosphatidylglycerol (15-methyl-hexadecanoyl, iso-C17) + hydrogenphosphate in the cytosol. isoheptadecanoyl-Phosphatidylglycerophosphate phosphohydrolase (EC 3.1.3.27), encoded by ECH74115_RS02985 or ECH74115_RS09850.
- CDP-1,2-diisoheptadecanoylglycerol (15-methyl-hexadecanoyl, iso-C17) + L-serine -> CMP + proton + Phosphatidylserine (15-methyl-hexadecanoyl, iso-C17) in the cytosol. isoheptadecanoyl-CDPdiacylglycerol-serine O-phosphatidyltransferase (EC 2.7.8.8), encoded by ECH74115_RS19195.
- proton + Phosphatidylserine (15-methyl-hexadecanoyl, iso-C17) -> Carbon dioxide + Phosphatidylethanolamine (15-methyl-hexadecanoyl, iso-C17) in the cytosol. isoheptadecanoyl-phosphatidylserine decarboxylase (EC 4.1.1.65), encoded by ECH74115_RS28150.
- Glycerol 3-phosphate + Nicotinamide adenine dinucleotide <-> Dihydroxyacetone phosphate + proton + Nicotinamide adenine dinucleotide - reduced in the cytosol. Glycerol-3-Phosphate Dehydrogenase (NAD) (EC 1.1.1.94), encoded by ECH74115_RS24725.
- Dihydroxyacetone phosphate + Water -> glycerone + hydrogenphosphate in the cytosol. Alkaline Phosphatase (EC 3.1.3.1), encoded by ECH74115_RS02785.
- Glycerol 3-phosphate + Nicotinamide adenine dinucleotide phosphate -> Dihydroxyacetone phosphate + proton + Nicotinamide adenine dinucleotide phosphate - reduced in the cytosol. glycerol-3-phosphate dehydrogenase (NADP) (EC 1.1.1.94), encoded by ECH74115_RS24725.
- Glycerol 3-phosphate + Ubiquinone-8 -> Dihydroxyacetone phosphate + Ubiquinol-8 in the cytosol. glycerol-3-phosphate dehydrogenase (ubiquinone-8) (EC 1.1.99.5), encoded by ECH74115_RS23550 or (ECH74115_RS17005 and ECH74115_RS17010).
- Glycerol 3-phosphate + Menaquinone 8 -> Dihydroxyacetone phosphate + Menaquinol 8 in the cytosol. glycerol-3-phosphate dehydrogenase (menaquinone-8) (EC 1.1.99.5), encoded by ECH74115_RS23550 or (ECH74115_RS17010 and ECH74115_RS17005).
- 2-Demethylmenaquinone 8 + Glycerol 3-phosphate -> 2-Demethylmenaquinol 8 + Dihydroxyacetone phosphate in the cytosol. glycerol-3-phosphate dehydrogenase (demethylmenaquinone-8) (EC 1.1.99.5), encoded by ECH74115_RS23550 or (ECH74115_RS17005 and ECH74115_RS17010).
- Flavin adenine dinucleotide oxidized + Glycerol 3-phosphate -> Dihydroxyacetone phosphate + Flavin adenine dinucleotide reduced in the cytosol. glycerol 3 phosphate dehydrogenase FAD irreversible, encoded by ECH74115_RS17010 or ECH74115_RS23550 or ECH74115_RS17005.
- CDP-1,2-ditetradecanoylglycerol + L-serine -> CMP + proton + phosphatidylserine (ditetradecanoyl, n-C14:0) in the cytosol. Phosphatidylserine syntase (n-C14:0) (EC 2.7.8.8), encoded by ECH74115_RS19195.
- proton + phosphatidylserine (ditetradecanoyl, n-C14:0) -> Carbon dioxide + phosphatidylethanolamine (ditetradecanoyl, n-C14:0) in the cytosol. Phosphatidylserine decarboxylase (n-C14:0) (EC 4.1.1.65), encoded by ECH74115_RS28150.
- ATP + Coenzyme A + Pimelate -> AMP + Pimeloyl-CoA + Diphosphate in the cytosol. 6-carboxyhexanoate-CoA ligase (EC 6.2.1.14), no gene assigned.
- 1,2-Diacyl-sn-glycerol (didodecanoyl, n-C12:0) + ATP -> ADP + proton + 1,2-didodecanoyl-sn-glycerol 3-phosphate in the cytosol. diacylglycerol kinase (n-C12:0) (EC 2.7.1.107), encoded by ECH74115_RS27430 or ECH74115_RS06960.
- 1,2-Diacyl-sn-glycerol (ditetradecanoyl, n-C14:0) + ATP -> ADP + proton + 1,2-ditetradecanoyl-sn-glycerol 3-phosphate in the cytosol. diacylglycerol kinase (n-C14:0) (EC 2.7.1.107), encoded by ECH74115_RS06960 or ECH74115_RS27430.
- 1,2-Diacyl-sn-glycerol (ditetradec-7-enoyl, n-C14:1) + ATP -> ADP + proton + 1,2-ditetradec-7-enoyl-sn-glycerol 3-phosphate in the cytosol. diacylglycerol kinase (n-C14:1) (EC 2.7.1.107), encoded by ECH74115_RS06960 or ECH74115_RS27430.
- 1,2-Diacyl-sn-glycerol (dihexadecanoyl, n-C16:0) + ATP -> ADP + proton + 1,2-dihexadecanoyl-sn-glycerol 3-phosphate in the cytosol. diacylglycerol kinase (n-C16:0) (EC 2.7.1.107), encoded by ECH74115_RS27430 or ECH74115_RS06960.
- 1,2-Diacyl-sn-glycerol (dihexadec-9-enoyl, n-C16:1) + ATP -> ADP + proton + 1,2-dihexadec-9-enoyl-sn-glycerol 3-phosphate in the cytosol. diacylglycerol kinase (n-C16:1) (EC 2.7.1.107), encoded by ECH74115_RS06960 or ECH74115_RS27430.
- 1,2-Diacyl-sn-glycerol (dioctadecanoyl, n-C18:0) + ATP -> ADP + proton + 1,2-dioctadecanoyl-sn-glycerol 3-phosphate in the cytosol. diacylglycerol kinase (n-C18:0) (EC 2.7.1.107), encoded by ECH74115_RS27430 or ECH74115_RS06960.
- 1,2-Diacyl-sn-glycerol (dioctadec-11-enoyl, n-C18:1) + ATP -> ADP + proton + 1,2-dioctadec-11-enoyl-sn-glycerol 3-phosphate in the cytosol. diacylglycerol kinase (n-C18:1) (EC 2.7.1.107), encoded by ECH74115_RS27430 or ECH74115_RS06960.
- sn-Glycero-3-phosphocholine + Water -> Choline + Glycerol 3-phosphate + proton in the cytosol. Glycerophosphodiester Phosphodiesterase (Glycerophosphocholine) (EC 3.1.4.2, 3.1.4.46), encoded by ECH74115_RS23685 or ECH74115_RS16995.
- 1,2-Dianteisoheptadecanoyl-sn-glycerol + ATP -> ADP + proton + 1,2-dianteisoheptadecanoyl-sn-glycerol 3-phosphate (14-methyl-hexadecanoyl, anteiso-C17) in the cytosol. anteisoheptadecanoyl-Diacylglycerol kinase (EC 2.7.1.107), encoded by ECH74115_RS06960 or ECH74115_RS27430.
- 1,2-Dianteisopentadecanoyl-sn-glycerol + ATP -> ADP + proton + 1,2-dianteisopentadecanoyl-sn-glycerol 3-phosphate (12-methyl-tetradecanoyl, anteiso-C15) in the cytosol. anteisopentadecanoyl-Diacylglycerol kinase (EC 2.7.1.107), encoded by ECH74115_RS27430 or ECH74115_RS06960.
- 1,2-Diisoheptadecanoyl-sn-glycerol + ATP -> ADP + proton + 1,2-diisoheptadecanoyl-sn-glycerol 3-phosphate (15-methyl-hexadecanoyl, iso-C17) in the cytosol. isoheptadecanoyl-Diacylglycerol kinase (EC 2.7.1.107), encoded by ECH74115_RS06960 or ECH74115_RS27430.
- 1,2-Diisohexadecanoyl-sn-glycerol + ATP -> ADP + proton + 1,2-diisohexadecanoyl-sn-glycerol 3-phosphate (14-methyl-pentadecanoyl, iso-C16) in the cytosol. isohexadecanoyl-Diacylglycerol kinase (EC 2.7.1.107), encoded by ECH74115_RS27430 or ECH74115_RS06960.
- 1,2-Diisopentadecanoyl-sn-glycerol + ATP -> ADP + proton + 1,2-diisopentadecanoyl-sn-glycerol 3-phosphate (13-methyl-tetradecanoyl, iso-C15) in the cytosol. isopentadecanoyl-Diacylglycerol kinase (EC 2.7.1.107), encoded by ECH74115_RS27430 or ECH74115_RS06960.
- 1,2-Diisotetradecanoyl-sn-glycerol + ATP -> ADP + proton + 1,2-diisotetradecanoyl-sn-glycerol 3-phosphate (12-methyl-tridecanoyl, iso-C14) in the cytosol. isotetradecanoyl-Diacylglycerol kinase (EC 2.7.1.107), encoded by ECH74115_RS27430 or ECH74115_RS06960.
- 1-Acyl-sn-glycero-3-phosphoethanolamine (n-C12:0) + Water -> laurate + sn-Glycero-3-phosphoethanolamine + proton in the cytosol. Lysophospholipase L1 (2-acylglycerophosphoethanolamine, n-C12:0) (EC 3.1.1.5), encoded by ECH74115_RS26180.
- sn-Glycero-3-phosphoethanolamine + Water -> Ethanolamine + Glycerol 3-phosphate + proton in the cytosol. Glycerophosphodiester phosphodiesterase (Glycerophosphoethanolamine) (EC 3.1.4.46), encoded by ECH74115_RS23685 or ECH74115_RS16995.
- 1-Acyl-sn-glycero-3-phosphoethanolamine (n-C14:0) + Water -> sn-Glycero-3-phosphoethanolamine + proton + tetradecanoate (n-C14:0) in the cytosol. Lysophospholipase L1 (2-acylglycerophosphoethanolamine, n-C14:0) (EC 3.1.1.5), encoded by ECH74115_RS26180.
- 1-Acyl-sn-glycero-3-phosphoethanolamine (n-C14:1) + Water -> sn-Glycero-3-phosphoethanolamine + proton + tetradecenoate (n-C14:1) in the cytosol. Lysophospholipase L1 (2-acylglycerophosphoethanolamine, n-C14:1) (EC 3.1.1.5), encoded by ECH74115_RS26180.
- 1-Acyl-sn-glycero-3-phosphoethanolamine (n-C16:0) + Water -> sn-Glycero-3-phosphoethanolamine + proton + Hexadecanoate (n-C16:0) in the cytosol. Lysophospholipase L1 (2-acylglycerophosphoethanolamine, n-C16:0) (EC 3.1.1.5), encoded by ECH74115_RS26180.
- 1-Acyl-sn-glycero-3-phosphoethanolamine (n-C16:1) + Water -> sn-Glycero-3-phosphoethanolamine + proton + Hexadecenoate (n-C16:1) in the cytosol. Lysophospholipase L1 (2-acylglycerophosphoethanolamine, n-C16:1) (EC 3.1.1.5), encoded by ECH74115_RS26180.
- 1-Acyl-sn-glycero-3-phosphoethanolamine (n-C18:0) + Water -> sn-Glycero-3-phosphoethanolamine + proton + octadecanoate (n-C18:0) in the cytosol. Lysophospholipase L1 (2-acylglycerophosphoethanolamine, n-C18:0) (EC 3.1.1.5), encoded by ECH74115_RS26180.
- 1-Acyl-sn-glycero-3-phosphoethanolamine (n-C18:1) + Water -> sn-Glycero-3-phosphoethanolamine + proton + octadecenoate (n-C18:1) in the cytosol. Lysophospholipase L1 (2-acylglycerophosphoethanolamine, n-C18:1) (EC 3.1.1.5), encoded by ECH74115_RS26180.
- 1-Acyl-sn-glycero-3-phosphoglycerol (n-C12:0) + Water -> laurate + Glycerophosphoglycerol + proton in the cytosol. Lysophospholipase L1 (2-acylglycerophosphoglycerol, n-C12:0) (EC 3.1.1.5), encoded by ECH74115_RS26180.
- Glycerophosphoglycerol + Water -> Glycerol 3-phosphate + Glycerol + proton in the cytosol. Glycerophosphodiester phosphodiesterase (Glycerophosphoglycerol) (EC 3.1.4.46), encoded by ECH74115_RS23685 or ECH74115_RS16995.
- 1-Acyl-sn-glycero-3-phosphoglycerol (n-C14:0) + Water -> Glycerophosphoglycerol + proton + tetradecanoate (n-C14:0) in the cytosol. Lysophospholipase L1 (2-acylglycerophosphoglycerol, n-C14:0) (EC 3.1.1.5), encoded by ECH74115_RS26180.
- 1-Acyl-sn-glycero-3-phosphoglycerol (n-C14:1) + Water -> Glycerophosphoglycerol + proton + tetradecenoate (n-C14:1) in the cytosol. Lysophospholipase L1 (2-acylglycerophosphoglycerol, n-C14:1) (EC 3.1.1.5), encoded by ECH74115_RS26180.
- 1-Acyl-sn-glycero-3-phosphoglycerol (n-C16:0) + Water -> Glycerophosphoglycerol + proton + Hexadecanoate (n-C16:0) in the cytosol. Lysophospholipase L1 (2-acylglycerophosphoglycerol, n-C16:0) (EC 3.1.1.5), encoded by ECH74115_RS26180.
- 1-Acyl-sn-glycero-3-phosphoglycerol (n-C16:1) + Water -> Glycerophosphoglycerol + proton + Hexadecenoate (n-C16:1) in the cytosol. Lysophospholipase L1 (2-acylglycerophosphoglycerol, n-C16:1) (EC 3.1.1.5), encoded by ECH74115_RS26180.
- 1-Acyl-sn-glycero-3-phosphoglycerol (n-C18:0) + Water -> Glycerophosphoglycerol + proton + octadecanoate (n-C18:0) in the cytosol. Lysophospholipase L1 (2-acylglycerophosphoglycerol, n-C18:0) (EC 3.1.1.5), encoded by ECH74115_RS26180.
- 1-Acyl-sn-glycero-3-phosphoglycerol (n-C18:1) + Water -> Glycerophosphoglycerol + proton + octadecenoate (n-C18:1) in the cytosol. Lysophospholipase L1 (2-acylglycerophosphoglycerol, n-C18:1) (EC 3.1.1.5), encoded by ECH74115_RS26180.
- 2-dodecanoyl-sn-glycerol 3-phosphate + Water -> laurate + Glycerol 3-phosphate + 2 proton in the cytosol. Lysophospholipase L2 (2-acylglycerophosphotidate, n-C12:0) (EC 3.1.1.5), encoded by ECH74115_RS26180.
- 2-tetradecanoyl-sn-glycerol 3-phosphate + Water -> Glycerol 3-phosphate + 2 proton + tetradecanoate (n-C14:0) in the cytosol. Lysophospholipase L2 (2-acylglycerophosphotidate, n-C14:0) (EC 3.1.1.5), encoded by ECH74115_RS26180.
- 2-tetradec-7-enoyl-sn-glycerol 3-phosphate + Water -> Glycerol 3-phosphate + 2 proton + tetradecenoate (n-C14:1) in the cytosol. Lysophospholipase L2 (2-acylglycerophosphotidate, n-C14:1) (EC 3.1.1.5), encoded by ECH74115_RS26180.
- 2-hexadecanoyl-sn-glycerol 3-phosphate + Water -> Glycerol 3-phosphate + 2 proton + Hexadecanoate (n-C16:0) in the cytosol. Lysophospholipase L2 (2-acylglycerophosphotidate, n-C16:0) (EC 3.1.1.5), encoded by ECH74115_RS26180.
- 2-hexadec-9-enoyl-sn-glycerol 3-phosphate + Water -> Glycerol 3-phosphate + 2 proton + Hexadecenoate (n-C16:1) in the cytosol. Lysophospholipase L2 (2-acylglycerophosphotidate, n-C16:1) (EC 3.1.1.5), encoded by ECH74115_RS26180.
- 2-octadecanoyl-sn-glycerol 3-phosphate + Water -> Glycerol 3-phosphate + 2 proton + octadecanoate (n-C18:0) in the cytosol. Lysophospholipase L2 (2-acylglycerophosphotidate, n-C18:0) (EC 3.1.1.5), encoded by ECH74115_RS26180.
- 2-octadec-11-enoyl-sn-glycerol 3-phosphate + Water -> Glycerol 3-phosphate + 2 proton + octadecenoate (n-C18:1) in the cytosol. Lysophospholipase L2 (2-acylglycerophosphotidate, n-C18:1) (EC 3.1.1.5), encoded by ECH74115_RS26180.
- 2-Acyl-sn-glycero-3-phosphoethanolamine (n-C12:0) + Water -> laurate + sn-Glycero-3-phosphoethanolamine + proton in the cytosol. Lysophospholipase L2 (2-acylglycerophosphoethanolamine, n-C12:0) (EC 3.1.1.5), encoded by ECH74115_RS26180.
- 2-Acyl-sn-glycero-3-phosphoethanolamine (n-C14:0) + Water -> sn-Glycero-3-phosphoethanolamine + proton + tetradecanoate (n-C14:0) in the cytosol. Lysophospholipase L2 (2-acylglycerophosphoethanolamine, n-C14:0) (EC 3.1.1.5), encoded by ECH74115_RS26180.
- 2-Acyl-sn-glycero-3-phosphoethanolamine (n-C14:1) + Water -> sn-Glycero-3-phosphoethanolamine + proton + tetradecenoate (n-C14:1) in the cytosol. Lysophospholipase L2 (2-acylglycerophosphoethanolamine, n-C14:1) (EC 3.1.1.5), encoded by ECH74115_RS26180.
- 2-Acyl-sn-glycero-3-phosphoethanolamine (n-C16:0) + Water -> sn-Glycero-3-phosphoethanolamine + proton + Hexadecanoate (n-C16:0) in the cytosol. Lysophospholipase L2 (2-acylglycerophosphoethanolamine, n-C16:0) (EC 3.1.1.5), encoded by ECH74115_RS26180.
- 2-Acyl-sn-glycero-3-phosphoethanolamine (n-C16:1) + Water -> sn-Glycero-3-phosphoethanolamine + proton + Hexadecenoate (n-C16:1) in the cytosol. Lysophospholipase L2 (2-acylglycerophosphoethanolamine, n-C16:1) (EC 3.1.1.5), encoded by ECH74115_RS26180.
- 2-Acyl-sn-glycero-3-phosphoethanolamine (n-C18:0) + Water -> sn-Glycero-3-phosphoethanolamine + proton + octadecanoate (n-C18:0) in the cytosol. Lysophospholipase L2 (2-acylglycerophosphoethanolamine, n-C18:0) (EC 3.1.1.5), encoded by ECH74115_RS26180.
- 2-Acyl-sn-glycero-3-phosphoethanolamine (n-C18:1) + Water -> sn-Glycero-3-phosphoethanolamine + proton + octadecenoate (n-C18:1) in the cytosol. Lysophospholipase L2 (2-acylglycerophosphoethanolamine, n-C18:1) (EC 3.1.1.5), encoded by ECH74115_RS26180.
- 2-Acyl-sn-glycero-3-phosphoglycerol (n-C12:0) + Water -> laurate + Glycerophosphoglycerol + proton in the cytosol. Lysophospholipase L2 (2-acylglycerophosphoglycerol, n-C12:0) (EC 3.1.1.5), encoded by ECH74115_RS26180.
- 2-Acyl-sn-glycero-3-phosphoglycerol (n-C14:0) + Water -> Glycerophosphoglycerol + proton + tetradecanoate (n-C14:0) in the cytosol. Lysophospholipase L2 (2-acylglycerophosphoglycerol, n-C14:0) (EC 3.1.1.5), encoded by ECH74115_RS26180.
- 2-Acyl-sn-glycero-3-phosphoglycerol (n-C14:1) + Water -> Glycerophosphoglycerol + proton + tetradecenoate (n-C14:1) in the cytosol. Lysophospholipase L2 (2-acylglycerophosphoglycerol, n-C14:1) (EC 3.1.1.5), encoded by ECH74115_RS26180.
- 2-Acyl-sn-glycero-3-phosphoglycerol (n-C16:0) + Water -> Glycerophosphoglycerol + proton + Hexadecanoate (n-C16:0) in the cytosol. Lysophospholipase L2 (2-acylglycerophosphoglycerol, n-C16:0) (EC 3.1.1.5), encoded by ECH74115_RS26180.
- 2-Acyl-sn-glycero-3-phosphoglycerol (n-C16:1) + Water -> Glycerophosphoglycerol + proton + Hexadecenoate (n-C16:1) in the cytosol. Lysophospholipase L2 (2-acylglycerophosphoglycerol, n-C16:1) (EC 3.1.1.5), encoded by ECH74115_RS26180.
- 2-Acyl-sn-glycero-3-phosphoglycerol (n-C18:0) + Water -> Glycerophosphoglycerol + proton + octadecanoate (n-C18:0) in the cytosol. Lysophospholipase L2 (2-acylglycerophosphoglycerol, n-C18:0) (EC 3.1.1.5), encoded by ECH74115_RS26180.
- 2-Acyl-sn-glycero-3-phosphoglycerol (n-C18:1) + Water -> Glycerophosphoglycerol + proton + octadecenoate (n-C18:1) in the cytosol. Lysophospholipase L2 (2-acylglycerophosphoglycerol, n-C18:1) (EC 3.1.1.5), encoded by ECH74115_RS26180.